Organism: Homo sapiens
Category: Metabolic

Description:
A triglyceride (TG, triacylglycerol, TAG, or triacylglyceride) is an ester derived from glycerol and three fatty acids. Triglycerides are the main constituents of body fat in humans and other animals, as well as vegetable fat. They are also present in the blood to enable the bidirectional transference of adipose fat and blood glucose from the liver, and are a major component of human skin oils. (Wikipedia) De novo biosynthesis of triglycerides is also known as the phosphatidic acid pathway, and it is mainly associated with the liver and adipose tissue. All membrane-localized enzymes are coloured dark green in the image. First, dihydroxyacetone phosphate (or glycerone phosphate) from glycolysis is used by the cytosolic enzyme glycerol-3-phosphate dehydrogenase [NAD(+)] to synthesize sn-glycerol 3-phosphate. Second, the mitochondrial outer membrane enzyme glycerol-3-phosphate acyltransferase esterifies an acyl-group to the sn-1 position of sn-glycerol 3-phosphate to form 1-acyl-sn-glycerol 3-phosphate (lysophosphatidic acid or LPA). The next three steps are localized to the endoplasmic reticulum membrane. The enzyme 1-acyl-sn-glycerol-3-phosphate acyltransferase converts LPA into phosphatidic acid (1,2-diacyl-sn-glycerol 3-phosphate) by esterifying an acyl-group to the sn-2 position of the glycerol backbone. Next, magnesium-dependent phosphatidate phosphatase catalyzes the conversion of phosphatidic acid into diacylglycerol. Last, the enzyme diacylglycerol O-acyltransferase synthesizes triacylglycerol from diacylglycerol and a fatty acyl-CoA.

Steps:
1. NADH + Dihydroxyacetone phosphate + Hydrogen Ion => NAD + Glycerol 3-phosphate; enzyme: Glycerol-3-phosphate dehydrogenase [NAD(+)], cytoplasmic (GPD1)
2. Anteisoheneicosanoyl-CoA + Glycerol 3-phosphate => Coenzyme A + LPA(a-21:0/0:0); enzyme: Glycerol-3-phosphate acyltransferase 1, mitochondrial (GPAM)
3. LPA(a-21:0/0:0) + Tetradecanoyl-CoA => Coenzyme A + PA(a-21:0/14:0); enzyme: 1-acyl-sn-glycerol-3-phosphate acyltransferase alpha (AGPAT1)
4. Water + PA(a-21:0/14:0) => DG(a-21:0/14:0/0:0) + Phosphate; enzyme: Phosphatidate phosphatase LPIN1 (LPIN1)
5. DG(a-21:0/14:0/0:0) + Docosanoyl-CoA => TG(a-21:0/14:0/22:0) + Coenzyme A; enzyme: Diacylglycerol O-acyltransferase 1 (DGAT1)

Linked pathways:
Glycolysis via Dihydroxyacetone phosphate

Proteins:
Glycerol-3-phosphate acyltransferase 1, mitochondrial (GPAM, Q9HCL2); Glycerol-3-phosphate dehydrogenase [NAD(+)], cytoplasmic (GPD1, P21695); 1-acyl-sn-glycerol-3-phosphate acyltransferase alpha (AGPAT1, Q99943); Diacylglycerol O-acyltransferase 1 (DGAT1, O75907); Phosphatidate phosphatase LPIN1 (LPIN1, Q14693)

Metabolites:
Anteisoheneicosanoyl-CoA; Coenzyme A; DG(a-21:0/14:0/0:0); Dihydroxyacetone phosphate; Docosanoyl-CoA; Glycerol 3-phosphate; Hydrogen Ion; LPA(a-21:0/0:0); NAD; NADH; PA(a-21:0/14:0); Phosphate; TG(a-21:0/14:0/22:0); Tetradecanoyl-CoA; Water

References:
PMID 18238778, PMID 21873652, PMID 16214399, PMID 8944226, PMID 24549054, PMID 7772607, PMID 14702039, PMID 17974005

Pathway: De Novo Triacylglycerol Biosynthesis TG(a-21:0/14:0/22:0) (SMP0037963, PW038867)